One subsystem of AGORA2 Streptococcus pneumoniae 23F, a genome-scale metabolic model of Streptococcus pneumoniae 23F, version 2.01: 7 reactions and 7 genes.

- D-Fructose 1-phosphate <-> Dihydroxyacetone phosphate + D-Glyceraldehyde in the cytosol. D-Fructose 1-Phosphate D-Glyceraldehyde-3-Phosphate-Lyase (EC 4.1.2.13), encoded by Streptococcus_pneumoniae_23F__.RAST.CDS.1124.
- L-Fuculose 1-phosphate <-> Dihydroxyacetone phosphate + (S)-lactaldehyde in the cytosol. L-fuculose 1-phosphate aldolase (EC 4.1.2.17), encoded by Streptococcus_pneumoniae_23F__.RAST.CDS.1733.
- L-fucose <-> L-fuculose in the cytosol. L-fucose isomerase (EC 5.3.1.25), encoded by Streptococcus_pneumoniae_23F__.RAST.CDS.1741.
- ATP + L-fuculose -> ADP + L-Fuculose 1-phosphate + H+ in the cytosol. L-fuculokinase (EC 2.7.1.51), encoded by Streptococcus_pneumoniae_23F__.RAST.CDS.1732.
- ATP + D-Fructose -> ADP + D-Fructose 6-phosphate + H+ in the cytosol. Hexokinase (D-Fructose:ATP) (EC 2.7.1.1, 2.7.1.4), encoded by Streptococcus_pneumoniae_23F__.RAST.CDS.840.
- D-Mannose 6-phosphate <-> D-Fructose 6-phosphate in the cytosol. Mannose-6-Phosphate Isomerase (EC 5.3.1.8), encoded by Streptococcus_pneumoniae_23F__.RAST.CDS.1241.
- H2O + mannotriose (beta-1,4) <-> D-Galactose + Melibiose in the cytosol. Alpha-galactosidase (EC 3.2.1.22), encoded by Streptococcus_pneumoniae_23F__.RAST.CDS.659.

Subsystem: Fructose and mannose metabolism